AGORA2 Escherichia coli 2741950: Transport, periplasmatic (part 2 of 6)
Organism: Escherichia coli 2741950
1151 reactions.

reaction | equation | compartment | EC | gene rule | PMID
L-alanyl-L-glutamine transport via ABC system, periplasmatic | L-alanyl-L-glutamine [periplasm] + ATP [cytosol] + Water [cytosol] → ADP [cytosol] + L-alanyl-L-glutamine [cytosol] + proton [cytosol] + hydrogenphosphate [cytosol] | several | - | - | -
L-alanyl-L-glutamate diffusion extracellular to periplasm | L-alanyl-L-glutamate [extracellular space] ⇌ L-alanyl-L-glutamate [periplasm] | several | - | - | -
L-alanyl-L-glutamate transport via ABC system, periplasmatic | L-alanyl-L-glutamate [periplasm] + ATP [cytosol] + Water [cytosol] → ADP [cytosol] + L-alanyl-L-glutamate [cytosol] + proton [cytosol] + hydrogenphosphate [cytosol] | several | - | - | -
L-alanylglycine diffusion extracellular to periplasm | L-alanylglycine [extracellular space] ⇌ L-alanylglycine [periplasm] | several | - | - | -
L-alanylglycine transport via ABC system, periplasmatic | L-alanylglycine [periplasm] + ATP [cytosol] + Water [cytosol] → ADP [cytosol] + L-alanylglycine [cytosol] + proton [cytosol] + hydrogenphosphate [cytosol] | several | - | - | -
L-alanyl-L-histidine diffusion extracellular to periplasm | L-alanyl-L-histidine [extracellular space] ⇌ L-alanyl-L-histidine [periplasm] | several | - | - | -
L-alanyl-L-histidine transport via ABC system, periplasmatic | L-alanyl-L-histidine [periplasm] + ATP [cytosol] + Water [cytosol] → ADP [cytosol] + L-alanyl-L-histidine [cytosol] + proton [cytosol] + hydrogenphosphate [cytosol] | several | - | - | -
L-alanyl-L-leucine diffusion extracellular to periplasm | L-alanyl-L-leucine [extracellular space] ⇌ L-alanyl-L-leucine [periplasm] | several | - | - | -
L-alanyl-L-leucine transport via ABC system, periplasmatic | L-alanyl-L-leucine [periplasm] + ATP [cytosol] + Water [cytosol] → ADP [cytosol] + L-alanyl-L-leucine [cytosol] + proton [cytosol] + hydrogenphosphate [cytosol] | several | - | - | -
L-alanyl-L-threonine diffusion extracellular to periplasm | L-alanyl-L-threonine [extracellular space] ⇌ L-alanyl-L-threonine [periplasm] | several | - | - | -
L-alanyl-L-threonine transport via ABC system, periplasmatic | L-alanyl-L-threonine [periplasm] + ATP [cytosol] + Water [cytosol] → ADP [cytosol] + L-alanyl-L-threonine [cytosol] + proton [cytosol] + hydrogenphosphate [cytosol] | several | - | - | -
D-alanine diffusion extracellular to periplasm | D-alanine [extracellular space] ⇌ D-alanine [periplasm] | several | - | - | -
D-Alanine Transport via Proton Symport, periplasmatic | D-alanine [periplasm] + proton [periplasm] ⇌ D-alanine [cytosol] + proton [cytosol] | several | - | - | -
L-alanine diffusion extracellular to periplasm | L-alanine [extracellular space] ⇌ L-alanine [periplasm] | several | - | - | -
Transport of Alanine via Pat4, periplasmatic | L-alanine [periplasm] ⇌ L-alanine [cytosol] | several | - | - | -
L-alanine transport in via proton symport, periplasmatic | L-alanine [periplasm] + proton [periplasm] → L-alanine [cytosol] + proton [cytosol] | several | - | - | -
Allantoin diffusion extracellular to periplasm | Allantoin [extracellular space] ⇌ Allantoin [periplasm] | several | - | - | -
Allatoin transport in via proton symport, periplasmatic | Allantoin [periplasm] + proton [periplasm] ⇌ Allantoin [cytosol] + proton [cytosol] | several | - | - | -
4-Hydroxyalprazolam Glucuronide diffusion extracellular to periplasm | 4-Hydroxyalprazolam Glucuronide [extracellular space] ⇌ 4-Hydroxyalprazolam Glucuronide [periplasm] | several | - | - | -
Glucuronate transport in via proton symport 4-Hydroxyalprazolam Glucuronide, periplasmatic | 4-Hydroxyalprazolam Glucuronide [periplasm] + proton [periplasm] → 4-Hydroxyalprazolam Glucuronide [cytosol] + proton [cytosol] | several | - | - | -
beta-glucuronidase reaction product export 4-Hydroxyalprazolam, periplasmatic | 4-Hydroxyalprazolam [cytosol] → 4-Hydroxyalprazolam [periplasm] | several | - | - | -
4-Hydroxyalprazolam diffusion extracellular to periplasm | 4-Hydroxyalprazolam [extracellular space] ⇌ 4-Hydroxyalprazolam [periplasm] | several | - | - | -
Alpha-Hydroxyalprazolam Glucuronide diffusion extracellular to periplasm | Alpha-Hydroxyalprazolam Glucuronide [extracellular space] ⇌ Alpha-Hydroxyalprazolam Glucuronide [periplasm] | several | - | - | -
Glucuronate transport in via proton symport Alpha-Hydroxyalprazolam Glucuronide, periplasmatic | Alpha-Hydroxyalprazolam Glucuronide [periplasm] + proton [periplasm] → Alpha-Hydroxyalprazolam Glucuronide [cytosol] + proton [cytosol] | several | - | - | -
beta-glucuronidase reaction product export Alpha-Hydroxyalprazolam, periplasmatic | Alpha-Hydroxyalprazolam [cytosol] → Alpha-Hydroxyalprazolam [periplasm] | several | - | - | -
Alpha-Hydroxyalprazolam diffusion extracellular to periplasm | Alpha-Hydroxyalprazolam [extracellular space] ⇌ Alpha-Hydroxyalprazolam [periplasm] | several | - | - | -
Desmethylalfentanil Glucuronide (AM14 Glucuronide) diffusion extracellular to periplasm | Desmethylalfentanil Glucuronide (AM14 Glucuronide) [extracellular space] ⇌ Desmethylalfentanil Glucuronide (AM14 Glucuronide) [periplasm] | several | - | - | -
Glucuronate transport in via proton symport Desmethylalfentanil Glucuronide (AM14 Glucuronide), periplasmatic | Desmethylalfentanil Glucuronide (AM14 Glucuronide) [periplasm] + proton [periplasm] → Desmethylalfentanil Glucuronide (AM14 Glucuronide) [cytosol] + proton [cytosol] | several | - | - | -
beta-glucuronidase reaction product export Desmethylalfentanil (AM14), periplasmatic | Desmethylalfentanil (AM14) [cytosol] → Desmethylalfentanil (AM14) [periplasm] | several | - | - | -
Desmethylalfentanil (AM14) diffusion extracellular to periplasm | Desmethylalfentanil (AM14) [extracellular space] ⇌ Desmethylalfentanil (AM14) [periplasm] | several | - | - | -
beta-glucuronidase reaction product export AM1c (cyclosporine), periplasmatic | AM1c (cyclosporine) [cytosol] → AM1c (cyclosporine) [periplasm] | several | - | - | -
AM1c (cyclosporine) diffusion extracellular to periplasm | AM1c (cyclosporine) [extracellular space] ⇌ AM1c (cyclosporine) [periplasm] | several | - | - | -
AM1c-glucuronide (cyclosporine) diffusion extracellular to periplasm | AM1c-glucuronide (cyclosporine) [extracellular space] ⇌ AM1c-glucuronide (cyclosporine) [periplasm] | several | - | - | -
Glucuronate transport in via proton symport AM1c-glucuronide (cyclosporine), periplasmatic | AM1c-glucuronide (cyclosporine) [periplasm] + proton [periplasm] → AM1c-glucuronide (cyclosporine) [cytosol] + proton [cytosol] | several | - | - | -
N-(4-Hydroxyphenyl)Propanamide Glucuronide (AM5 Glucuronide) diffusion extracellular to periplasm | N-(4-Hydroxyphenyl)Propanamide Glucuronide (AM5 Glucuronide) [extracellular space] ⇌ N-(4-Hydroxyphenyl)Propanamide Glucuronide (AM5 Glucuronide) [periplasm] | several | - | - | -
Glucuronate transport in via proton symport N-(4-Hydroxyphenyl)Propanamide Glucuronide (AM5 Glucuronide), periplasmatic | N-(4-Hydroxyphenyl)Propanamide Glucuronide (AM5 Glucuronide) [periplasm] + proton [periplasm] → N-(4-Hydroxyphenyl)Propanamide Glucuronide (AM5 Glucuronide) [cytosol] + proton [cytosol] | several | - | - | -
beta-glucuronidase reaction product export N-(4-Hydroxyphenyl)Propanamide (AM5), periplasmatic | N-(4-Hydroxyphenyl)Propanamide (AM5) [cytosol] → N-(4-Hydroxyphenyl)Propanamide (AM5) [periplasm] | several | - | - | -
N-(4-Hydroxyphenyl)Propanamide (AM5) diffusion extracellular to periplasm | N-(4-Hydroxyphenyl)Propanamide (AM5) [extracellular space] ⇌ N-(4-Hydroxyphenyl)Propanamide (AM5) [periplasm] | several | - | - | -
Desmethylnoralfentanil Glucuronide (AM6 Glucuronide) diffusion extracellular to periplasm | Desmethylnoralfentanil Glucuronide (AM6 Glucuronide) [extracellular space] ⇌ Desmethylnoralfentanil Glucuronide (AM6 Glucuronide) [periplasm] | several | - | - | -
Glucuronate transport in via proton symport Desmethylnoralfentanil Glucuronide (AM6 Glucuronide), periplasmatic | Desmethylnoralfentanil Glucuronide (AM6 Glucuronide) [periplasm] + proton [periplasm] → Desmethylnoralfentanil Glucuronide (AM6 Glucuronide) [cytosol] + proton [cytosol] | several | - | - | -
beta-glucuronidase reaction product export Desmethylnoralfentanil (AM6), periplasmatic | Desmethylnoralfentanil (AM6) [cytosol] → Desmethylnoralfentanil (AM6) [periplasm] | several | - | - | -
Desmethylnoralfentanil (AM6) diffusion extracellular to periplasm | Desmethylnoralfentanil (AM6) [extracellular space] ⇌ Desmethylnoralfentanil (AM6) [periplasm] | several | - | - | -
Carboxylamiodarone Glucuronide (M19) diffusion extracellular to periplasm | Carboxylamiodarone Glucuronide (M19) [extracellular space] ⇌ Carboxylamiodarone Glucuronide (M19) [periplasm] | several | - | - | -
Glucuronate transport in via proton symport Carboxylamiodarone Glucuronide (M19), periplasmatic | Carboxylamiodarone Glucuronide (M19) [periplasm] + proton [periplasm] → Carboxylamiodarone Glucuronide (M19) [cytosol] + proton [cytosol] | several | - | - | -
beta-glucuronidase reaction product export Carboxylamiodarone (M12), periplasmatic | Carboxylamiodarone (M12) [cytosol] → Carboxylamiodarone (M12) [periplasm] | several | - | - | -
Carboxylamiodarone (M12) diffusion extracellular to periplasm | Carboxylamiodarone (M12) [extracellular space] ⇌ Carboxylamiodarone (M12) [periplasm] | several | - | - | -
Amiodarone Glucuronide (M16) diffusion extracellular to periplasm | Amiodarone Glucuronide (M16) [extracellular space] ⇌ Amiodarone Glucuronide (M16) [periplasm] | several | - | - | -
Glucuronate transport in via proton symport Amiodarone Glucuronide (M16), periplasmatic | Amiodarone Glucuronide (M16) [periplasm] + proton [periplasm] → Amiodarone Glucuronide (M16) [cytosol] + proton [cytosol] | several | - | - | -
beta-glucuronidase reaction product export Amiodarone, periplasmatic | Amiodarone [cytosol] → Amiodarone [periplasm] | several | - | - | -
Amiodarone diffusion extracellular to periplasm | Amiodarone [extracellular space] ⇌ Amiodarone [periplasm] | several | - | - | -
Amantadine M6 Glucuronide diffusion extracellular to periplasm | Amantadine M6 Glucuronide [extracellular space] ⇌ Amantadine M6 Glucuronide [periplasm] | several | - | - | -
Glucuronate transport in via proton symport Amantadine M6 Glucuronide, periplasmatic | Amantadine M6 Glucuronide [periplasm] + proton [periplasm] → Amantadine M6 Glucuronide [cytosol] + proton [cytosol] | several | - | - | -
beta-glucuronidase reaction product export Oxidation Product Of M3 M6, periplasmatic | Oxidation Product Of M3 M6 [cytosol] → Oxidation Product Of M3 M6 [periplasm] | several | - | - | -
Oxidation Product Of M3 M6 diffusion extracellular to periplasm | Oxidation Product Of M3 M6 [extracellular space] ⇌ Oxidation Product Of M3 M6 [periplasm] | several | - | - | -
4-Aminobenzoylglycine Glucuronide diffusion extracellular to periplasm | 4-Aminobenzoylglycine Glucuronide [extracellular space] ⇌ 4-Aminobenzoylglycine Glucuronide [periplasm] | several | - | - | -
Glucuronate transport in via proton symport 4-Aminobenzoylglycine Glucuronide, periplasmatic | 4-Aminobenzoylglycine Glucuronide [periplasm] + proton [periplasm] → 4-Aminobenzoylglycine Glucuronide [cytosol] + proton [cytosol] | several | - | - | -
beta-glucuronidase reaction product export 4-Aminobenzoylglycine, periplasmatic | 4-Aminobenzoylglycine [cytosol] → 4-Aminobenzoylglycine [periplasm] | several | - | - | -
4-Aminobenzoylglycine diffusion extracellular to periplasm | 4-Aminobenzoylglycine [extracellular space] ⇌ 4-Aminobenzoylglycine [periplasm] | several | - | - | -
7-Amino Nitrozepam diffusion extracellular to periplasm | 7-Amino Nitrozepam [extracellular space] ⇌ 7-Amino Nitrozepam [periplasm] | several | - | - | -
L-arabinose diffusion extracellular to periplasm | L-arabinose [extracellular space] ⇌ L-arabinose [periplasm] | several | - | - | -
L-arabinose transport via ABC system, periplasmatic | L-arabinose [periplasm] + ATP [cytosol] + Water [cytosol] → ADP [cytosol] + L-arabinose [cytosol] + proton [cytosol] + hydrogenphosphate [cytosol] | several | 3.6.3.17 | - | -
L-arabinose transport via proton symport, periplasmatic | L-arabinose [periplasm] + proton [periplasm] ⇌ L-arabinose [cytosol] + proton [cytosol] | several | - | - | -
Arbutin diffusion extracellular to periplasm | Arbutin [extracellular space] ⇌ Arbutin [periplasm] | several | - | - | -
arbutin transport via PEP:Pyr PTS, periplasmatic | Arbutin [periplasm] + Phosphoenolpyruvate [cytosol] → Arbutin 6-phosphate [cytosol] + Pyruvate [cytosol] | several | - | - | -
L-arginine diffusion extracellular to periplasm | L-arginine [extracellular space] ⇌ L-arginine [periplasm] | several | - | - | -
Y+Lat2 Utilized Transport, periplasmatic | L-arginine [periplasm] + Ornithine [cytosol] ⇌ L-arginine [cytosol] + Ornithine [periplasm] | several | - | - | -
ornithine transport via ABC system, periplasmatic | ATP [cytosol] + Water [cytosol] + Ornithine [periplasm] → ADP [cytosol] + proton [cytosol] + Ornithine [cytosol] + hydrogenphosphate [cytosol] | several | 3.6.3.21 | - | -
putrescine/ornithine antiporter, periplasmatic | Ornithine [cytosol] + Putrescine [periplasm] ⇌ Ornithine [periplasm] + Putrescine [cytosol] | several | - | - | -
Ornithine diffusion extracellular to periplasm | Ornithine [extracellular space] ⇌ Ornithine [periplasm] | several | - | - | -
putrescine excretion (cytosol to extracellular), periplasmatic | Putrescine [cytosol] → Putrescine [periplasm] | several | - | - | -
Putrescine-ABC transport, periplasmatic | ATP [cytosol] + Water [cytosol] + Putrescine [periplasm] → ADP [cytosol] + proton [cytosol] + hydrogenphosphate [cytosol] + Putrescine [cytosol] | several | 3.6.3.31 | - | -
putrescine transport in via proton symport, periplasmatic | proton [periplasm] + Putrescine [periplasm] → proton [cytosol] + Putrescine [cytosol] | several | - | - | -
Putrescine diffusion extracellular to periplasm | Putrescine [extracellular space] ⇌ Putrescine [periplasm] | several | - | - | -
L-asparagine diffusion extracellular to periplasm | L-asparagine [extracellular space] ⇌ L-asparagine [periplasm] | several | - | - | -
L-asparagine reversible transport via proton symport, periplasmatic | L-asparagine [periplasm] + proton [periplasm] ⇌ L-asparagine [cytosol] + proton [cytosol] | several | - | - | -
arsenite diffusion extracellular to periplasm | arsenite [extracellular space] ⇌ arsenite [periplasm] | several | - | - | -
arsenite transport via diffusion, periplasmatic | arsenite [periplasm] ⇌ arsenite [cytosol] | several | - | - | -
arsenate diffusion extracellular to periplasm | arsenate [extracellular space] ⇌ arsenate [periplasm] | several | - | - | -
Arsenate transport via permease, periplasmatic | arsenate [periplasm] ⇌ arsenate [cytosol] | several | - | - | -
L-aspartate diffusion extracellular to periplasm | L-aspartate [extracellular space] ⇌ L-aspartate [periplasm] | several | - | - | -
L-aspartate transport via ABC system, periplasmatic | L-aspartate [periplasm] + ATP [cytosol] + Water [cytosol] → ADP [cytosol] + L-aspartate [cytosol] + proton [cytosol] + hydrogenphosphate [cytosol] | several | 3.6.3.21 | - | -
Aspartate transport via proton symport (2 H) irreversible, periplasmatic | L-aspartate [periplasm] + 2 proton [periplasm] → L-aspartate [cytosol] + 2 proton [cytosol] | several | - | - | -
L-asparate transport via proton symport (3 H), periplasmatic | L-aspartate [periplasm] + 3 proton [periplasm] → L-aspartate [cytosol] + 3 proton [cytosol] | several | - | - | -
beta-glucuronidase reaction product export atorvastatin-acid, periplasmatic | atorvastatin-acid [cytosol] → atorvastatin-acid [periplasm] | several | - | - | -
atorvastatin-acid diffusion extracellular to periplasm | atorvastatin-acid [extracellular space] ⇌ atorvastatin-acid [periplasm] | several | - | - | -
atorvastatin-acyl-glucuronide / G2 diffusion extracellular to periplasm | atorvastatin-acyl-glucuronide / G2 [extracellular space] ⇌ atorvastatin-acyl-glucuronide / G2 [periplasm] | several | - | - | -
Glucuronate transport in via proton symport atorvastatin-acyl-glucuronide / G2, periplasmatic | atorvastatin-acyl-glucuronide / G2 [periplasm] + proton [periplasm] → atorvastatin-acyl-glucuronide / G2 [cytosol] + proton [cytosol] | several | - | - | -
atorvastatin-ether-glucuronide -G1 diffusion extracellular to periplasm | atorvastatin-ether-glucuronide -G1 [extracellular space] ⇌ atorvastatin-ether-glucuronide -G1 [periplasm] | several | - | - | -
Glucuronate transport in via proton symport atorvastatin-ether-glucuronide -G1, periplasmatic | atorvastatin-ether-glucuronide -G1 [periplasm] + proton [periplasm] → atorvastatin-ether-glucuronide -G1 [cytosol] + proton [cytosol] | several | - | - | -
atorvastatin-lactone-ether-glucuronide / G3 diffusion extracellular to periplasm | atorvastatin-lactone-ether-glucuronide / G3 [extracellular space] ⇌ atorvastatin-lactone-ether-glucuronide / G3 [periplasm] | several | - | - | -
Glucuronate transport in via proton symport atorvastatin-lactone-ether-glucuronide / G3, periplasmatic | atorvastatin-lactone-ether-glucuronide / G3 [periplasm] + proton [periplasm] → atorvastatin-lactone-ether-glucuronide / G3 [cytosol] + proton [cytosol] | several | - | - | -
beta-glucuronidase reaction product export atorvastatin-lactone, periplasmatic | atorvastatin-lactone [cytosol] → atorvastatin-lactone [periplasm] | several | - | - | -
atorvastatin-lactone diffusion extracellular to periplasm | atorvastatin-lactone [extracellular space] ⇌ atorvastatin-lactone [periplasm] | several | - | - | -
Bis-(P-Hydroxy-Phenyl)-Pyridyl-2-Methane Glucuronide diffusion extracellular to periplasm | Bis-(P-Hydroxy-Phenyl)-Pyridyl-2-Methane Glucuronide [extracellular space] ⇌ Bis-(P-Hydroxy-Phenyl)-Pyridyl-2-Methane Glucuronide [periplasm] | several | - | - | -
Glucuronate transport in via proton symport Bis-(P-Hydroxy-Phenyl)-Pyridyl-2-Methane Glucuronide, periplasmatic | Bis-(P-Hydroxy-Phenyl)-Pyridyl-2-Methane Glucuronide [periplasm] + proton [periplasm] → Bis-(P-Hydroxy-Phenyl)-Pyridyl-2-Methane Glucuronide [cytosol] + proton [cytosol] | several | - | - | -
beta-glucuronidase reaction product export (Bis-(P-Hydroxyphenyl)-Pyridyl-2-Methane, periplasmatic | (Bis-(P-Hydroxyphenyl)-Pyridyl-2-Methane [cytosol] → (Bis-(P-Hydroxyphenyl)-Pyridyl-2-Methane [periplasm] | several | - | - | -
(Bis-(P-Hydroxyphenyl)-Pyridyl-2-Methane diffusion extracellular to periplasm | (Bis-(P-Hydroxyphenyl)-Pyridyl-2-Methane [extracellular space] ⇌ (Bis-(P-Hydroxyphenyl)-Pyridyl-2-Methane [periplasm] | several | - | - | -
beta-glucuronidase reaction product export BILR 355, periplasmatic | BILR 355 [cytosol] → BILR 355 [periplasm] | several | - | - | -
BILR 355 diffusion extracellular to periplasm | BILR 355 [extracellular space] ⇌ BILR 355 [periplasm] | several | - | - | -
BILR M10 diffusion extracellular to periplasm | BILR M10 [extracellular space] ⇌ BILR M10 [periplasm] | several | - | - | -
Glucuronate transport in via proton symport BILR M10, periplasmatic | BILR M10 [periplasm] + proton [periplasm] → BILR M10 [cytosol] + proton [cytosol] | several | - | - | -
BILR M12 diffusion extracellular to periplasm | BILR M12 [extracellular space] ⇌ BILR M12 [periplasm] | several | - | - | -
Glucuronate transport in via proton symport BILR M12, periplasmatic | BILR M12 [periplasm] + proton [periplasm] → BILR M12 [cytosol] + proton [cytosol] | several | - | - | -
beta-glucuronidase reaction product export BILR M14, periplasmatic | BILR M14 [cytosol] → BILR M14 [periplasm] | several | - | - | -
BILR M14 diffusion extracellular to periplasm | BILR M14 [extracellular space] ⇌ BILR M14 [periplasm] | several | - | - | -
BILR M15 diffusion extracellular to periplasm | BILR M15 [extracellular space] ⇌ BILR M15 [periplasm] | several | - | - | -
Glucuronate transport in via proton symport BILR M15, periplasmatic | BILR M15 [periplasm] + proton [periplasm] → BILR M15 [cytosol] + proton [cytosol] | several | - | - | -
BILR M16 diffusion extracellular to periplasm | BILR M16 [extracellular space] ⇌ BILR M16 [periplasm] | several | - | - | -
Glucuronate transport in via proton symport BILR M16, periplasmatic | BILR M16 [periplasm] + proton [periplasm] → BILR M16 [cytosol] + proton [cytosol] | several | - | - | -
beta-glucuronidase reaction product export BILR M7, periplasmatic | BILR M7 [cytosol] → BILR M7 [periplasm] | several | - | - | -
BILR M7 diffusion extracellular to periplasm | BILR M7 [extracellular space] ⇌ BILR M7 [periplasm] | several | - | - | -
Bosentan Glucuronide diffusion extracellular to periplasm | Bosentan Glucuronide [extracellular space] ⇌ Bosentan Glucuronide [periplasm] | several | - | - | -
Glucuronate transport in via proton symport Bosentan Glucuronide, periplasmatic | Bosentan Glucuronide [periplasm] + proton [periplasm] → Bosentan Glucuronide [cytosol] + proton [cytosol] | several | - | - | -
beta-glucuronidase reaction product export Bosentan, periplasmatic | Bosentan [cytosol] → Bosentan [periplasm] | several | - | - | -
Bosentan diffusion extracellular to periplasm | Bosentan [extracellular space] ⇌ Bosentan [periplasm] | several | - | - | -
Biotin diffusion extracellular to periplasm | Biotin [extracellular space] ⇌ Biotin [periplasm] | several | - | - | -
Biotin uptake via permease (reversible), periplasmatic | Biotin [periplasm] ⇌ Biotin [cytosol] | several | - | - | -
butanesulfonate diffusion extracellular to periplasm | butanesulfonate [extracellular space] ⇌ butanesulfonate [periplasm] | several | - | - | -
butanesulfonate transport via ABC system, periplasmatic | ATP [cytosol] + butanesulfonate [periplasm] + Water [cytosol] → ADP [cytosol] + butanesulfonate [cytosol] + proton [cytosol] + hydrogenphosphate [cytosol] | several | - | - | -
butyrate diffusion extracellular to periplasm | Butyrate [extracellular space] ⇌ Butyrate [periplasm] | several | - | - | -
Butyrate Transport via Proton Symport, Reversible, periplasmatic | Butyrate [periplasm] + proton [periplasm] ⇌ Butyrate [cytosol] + proton [cytosol] | several | - | - | -
Benzamide transport via proton symport, periplasm | Benzamide [periplasm] + proton [periplasm] ⇌ Benzamide [cytosol] + proton [cytosol] | several | - | - | -
Benzoic Acid Glucuronide diffusion extracellular to periplasm | Benzoic Acid Glucuronide [extracellular space] ⇌ Benzoic Acid Glucuronide [periplasm] | several | - | - | -
Glucuronate transport in via proton symport Benzoic Acid Glucuronide, periplasmatic | Benzoic Acid Glucuronide [periplasm] + proton [periplasm] → Benzoic Acid Glucuronide [cytosol] + proton [cytosol] | several | - | - | -
beta-glucuronidase reaction product export Benzoate, periplasmatic | benzoate [cytosol] → benzoate [periplasm] | several | - | - | -
benzoate diffusion extracellular to periplasm | benzoate [extracellular space] ⇌ benzoate [periplasm] | several | - | - | -
chenodeoxycholate diffusion extracellular to periplasm | chenodeoxycholate [extracellular space] ⇌ chenodeoxycholate [periplasm] | several | - | - | -
Bile acid transport, chenodeoxycholate, periplasmatic | chenodeoxycholate [periplasm] + proton [periplasm] ⇌ chenodeoxycholate [cytosol] + proton [cytosol] | several | - | - | -
calcium(2+) diffusion extracellular to periplasm | calcium(2+) [extracellular space] ⇌ calcium(2+) [periplasm] | several | 3.6.3.8 | - | -
Calcium transport via proton antiport, irreversible, periplasmatic | calcium(2+) [periplasm] + proton [cytosol] → calcium(2+) [cytosol] + proton [periplasm] | several | - | - | -
S-carboxy ibuprofen glucuronide diffusion extracellular to periplasm | S-carboxy ibuprofen glucuronide [extracellular space] ⇌ S-carboxy ibuprofen glucuronide [periplasm] | several | - | - | -
Glucuronate transport in via proton symport (in),S-carboxy ibuprofen glucuronide, periplasmatic | S-carboxy ibuprofen glucuronide [periplasm] + proton [periplasm] → S-carboxy ibuprofen glucuronide [cytosol] + proton [cytosol] | several | - | - | -
beta-glucuronidase reaction product export,S-carboxy ibuprofen, periplasmatic | S-carboxy ibuprofen [cytosol] → S-carboxy ibuprofen [periplasm] | several | - | - | -
S-carboxy ibuprofen diffusion extracellular to periplasm | S-carboxy ibuprofen [extracellular space] ⇌ S-carboxy ibuprofen [periplasm] | several | - | - | -
Cob(I)alamin diffusion extracellular to periplasm | Cob(I)alamin [extracellular space] ⇌ Cob(I)alamin [periplasm] | several | - | - | -
Cob(1)alamin transport via ABC system, periplasmatic | ATP [cytosol] + Cob(I)alamin [periplasm] + Water [cytosol] → ADP [cytosol] + Cob(I)alamin [cytosol] + proton [cytosol] + hydrogenphosphate [cytosol] | several | 3.6.3.33 | - | -
Cobalamin secretion, periplasmatic | Cob(I)alamin [cytosol] → Cob(I)alamin [periplasm] | several | - | - | -
Cob(II)alamin diffusion extracellular to periplasm | Cob(II)alamin [extracellular space] ⇌ Cob(II)alamin [periplasm] | several | - | - | -
Cob(II)alamin transport via ABC system, periplasmatic | ATP [cytosol] + Cob(II)alamin [periplasm] + Water [cytosol] → ADP [cytosol] + Cob(II)alamin [cytosol] + proton [cytosol] + hydrogenphosphate [cytosol] | several | - | - | -
Carbamazepine Glucuronide diffusion extracellular to periplasm | Carbamazepine Glucuronide [extracellular space] ⇌ Carbamazepine Glucuronide [periplasm] | several | - | - | -
Glucuronate transport in via proton symport Carbamazepine Glucuronide, periplasmatic | Carbamazepine Glucuronide [periplasm] + proton [periplasm] → Carbamazepine Glucuronide [cytosol] + proton [cytosol] | several | - | - | -
beta-glucuronidase reaction product export Carbamazepine, periplasmatic | Carbamazepine [cytosol] → Carbamazepine [periplasm] | several | - | - | -
Carbamazepine diffusion extracellular to periplasm | Carbamazepine [extracellular space] ⇌ Carbamazepine [periplasm] | several | - | - | -
cadmium transport out via ABC system, periplasmatic | ATP [cytosol] + Cadmium [cytosol] + Water [cytosol] → ADP [cytosol] + Cadmium [periplasm] + proton [cytosol] + hydrogenphosphate [cytosol] | several | - | - | -
Cadmium diffusion extracellular to periplasm | Cadmium [extracellular space] ⇌ Cadmium [periplasm] | several | - | - | -
CD6168 Glucuronide diffusion extracellular to periplasm | CD6168 Glucuronide [extracellular space] ⇌ CD6168 Glucuronide [periplasm] | several | - | - | -
Glucuronate transport in via proton symport CD6168 Glucuronide, periplasmatic | CD6168 Glucuronide [periplasm] + proton [periplasm] → CD6168 Glucuronide [cytosol] + proton [cytosol] | several | - | - | -
beta-glucuronidase reaction product export CD6168, periplasmatic | CD6168 [cytosol] → CD6168 [periplasm] | several | - | - | -
CD6168 diffusion extracellular to periplasm | CD6168 [extracellular space] ⇌ CD6168 [periplasm] | several | - | - | -
L-cysteinylglycine diffusion extracellular to periplasm | L-cysteinylglycine [extracellular space] ⇌ L-cysteinylglycine [periplasm] | several | - | - | -
L-cysteinylglycine transport via ABC system, periplasmatic | ATP [cytosol] + L-cysteinylglycine [periplasm] + Water [cytosol] → ADP [cytosol] + L-cysteinylglycine [cytosol] + proton [cytosol] + hydrogenphosphate [cytosol] | several | - | - | -
Chloramphenicol 3-Glucuronide diffusion extracellular to periplasm | Chloramphenicol 3-Glucuronide [extracellular space] ⇌ Chloramphenicol 3-Glucuronide [periplasm] | several | - | - | -
Glucuronate transport in via proton symport Chloramphenicol 3-Glucuronide, periplasmatic | Chloramphenicol 3-Glucuronide [periplasm] + proton [periplasm] → Chloramphenicol 3-Glucuronide [cytosol] + proton [cytosol] | several | - | - | -
beta-glucuronidase reaction product export Chloramphenicol, periplasmatic | Chloramphenicol [cytosol] → Chloramphenicol [periplasm] | several | - | - | -
Chloramphenicol diffusion extracellular to periplasm | Chloramphenicol [extracellular space] ⇌ Chloramphenicol [periplasm] | several | - | - | -
Cholate diffusion extracellular to periplasm | Cholate [extracellular space] ⇌ Cholate [periplasm] | several | - | - | -
Bile acid transport, cholate, periplasmatic | Cholate [periplasm] + proton [periplasm] ⇌ Cholate [cytosol] + proton [cytosol] | several | - | - | -
Choline diffusion extracellular to periplasm | Choline [extracellular space] ⇌ Choline [periplasm] | several | - | - | -
choline transport via proton symport, reversible, periplasmatic | Choline [periplasm] + proton [periplasm] ⇌ Choline [cytosol] + proton [cytosol] | several | - | - | -
Citrate diffusion extracellular to periplasm | Citrate [extracellular space] ⇌ Citrate [periplasm] | several | - | - | -
Citrate transport via succinate antiport, periplasmatic | Citrate [periplasm] + Succinate [cytosol] ⇌ Citrate [cytosol] + Succinate [periplasm] | several | - | - | -
succinate transport via proton symport (2 H), periplasmatic | 2 proton [periplasm] + Succinate [periplasm] → 2 proton [cytosol] + Succinate [cytosol] | several | - | - | -
Succinate transport via diffusion, periplasmatic | Succinate [cytosol] ⇌ Succinate [periplasm] | several | - | - | -
Succintate transport via proton symport (3 H), periplasmatic | 3 proton [periplasm] + Succinate [periplasm] → 3 proton [cytosol] + Succinate [cytosol] | several | - | - | -
Succinate diffusion extracellular to periplasm | Succinate [extracellular space] ⇌ Succinate [periplasm] | several | - | - | -
Carboxycelecoxib Glucuronide diffusion extracellular to periplasm | Carboxycelecoxib Glucuronide [extracellular space] ⇌ Carboxycelecoxib Glucuronide [periplasm] | several | - | - | -
Glucuronate transport in via proton symport Carboxycelecoxib Glucuronide, periplasmatic | Carboxycelecoxib Glucuronide [periplasm] + proton [periplasm] → Carboxycelecoxib Glucuronide [cytosol] + proton [cytosol] | several | - | - | -
beta-glucuronidase reaction product export Carboxycelecoxib, periplasmatic | Carboxycelecoxib [cytosol] → Carboxycelecoxib [periplasm] | several | - | - | -
Carboxycelecoxib diffusion extracellular to periplasm | Carboxycelecoxib [extracellular space] ⇌ Carboxycelecoxib [periplasm] | several | - | - | -
Celecoxib Glucuronide diffusion extracellular to periplasm | Celecoxib Glucuronide [extracellular space] ⇌ Celecoxib Glucuronide [periplasm] | several | - | - | -
Glucuronate transport in via proton symport Celecoxib Glucuronide, periplasmatic | Celecoxib Glucuronide [periplasm] + proton [periplasm] → Celecoxib Glucuronide [cytosol] + proton [cytosol] | several | - | - | -
beta-glucuronidase reaction product export Celecoxib, periplasmatic | Celecoxib [cytosol] → Celecoxib [periplasm] | several | - | - | -
Celecoxib diffusion extracellular to periplasm | Celecoxib [extracellular space] ⇌ Celecoxib [periplasm] | several | - | - | -
beta-glucuronidase reaction product export Clopidogrel Carboxylic Acid, periplasmatic | Clopidogrel Carboxylic Acid [cytosol] → Clopidogrel Carboxylic Acid [periplasm] | several | - | - | -
Clopidogrel Carboxylic Acid diffusion extracellular to periplasm | Clopidogrel Carboxylic Acid [extracellular space] ⇌ Clopidogrel Carboxylic Acid [periplasm] | several | - | - | -
Clopidogrel Acyl-Beta-D-Glucuronide diffusion extracellular to periplasm | Clopidogrel Acyl-Beta-D-Glucuronide [extracellular space] ⇌ Clopidogrel Acyl-Beta-D-Glucuronide [periplasm] | several | - | - | -
Glucuronate transport in via proton symport Clopidogrel Acyl-Beta-D-Glucuronide, periplasmatic | Clopidogrel Acyl-Beta-D-Glucuronide [periplasm] + proton [periplasm] → Clopidogrel Acyl-Beta-D-Glucuronide [cytosol] + proton [cytosol] | several | - | - | -
Chloride diffusion extracellular to periplasm | Chloride [extracellular space] ⇌ Chloride [periplasm] | several | - | - | -
Major Facilitator(MFS) TCDB:2.A.1.14.6, periplasmatic | Chloride [periplasm] ⇌ Chloride [cytosol] | several | - | - | -
carbon dioxide diffusion extracellular to periplasm | Carbon dioxide [extracellular space] ⇌ Carbon dioxide [periplasm] | several | - | - | -
CO2 Transporter via Diffusion, periplasmatic | Carbon dioxide [periplasm] ⇌ Carbon dioxide [cytosol] | several | - | - | -
Co2+ diffusion extracellular to periplasm | Co2+ [extracellular space] ⇌ Co2+ [periplasm] | several | - | - | -
cobalt transport in/out via permease (no H+), periplasmatic | Co2+ [cytosol] ⇌ Co2+ [periplasm] | several | - | - | -
L-Carnitine diffusion extracellular to periplasm | L-Carnitine [extracellular space] ⇌ L-Carnitine [periplasm] | several | - | - | -
Carnitine/butyrobetaine antiporter, periplasmatic | L-Carnitine [periplasm] + gamma-butyrobetaine [cytosol] ⇌ L-Carnitine [cytosol] + gamma-butyrobetaine [periplasm] | several | - | - | -
gamma-butyrobetaine diffusion extracellular to periplasm | gamma-butyrobetaine [extracellular space] ⇌ gamma-butyrobetaine [periplasm] | several | - | - | -
beta-glucuronidase reaction product export cerivastatin-M1, periplasmatic | cerivastatin-M1 [cytosol] → cerivastatin-M1 [periplasm] | several | - | - | -
cerivastatin-M1 diffusion extracellular to periplasm | cerivastatin-M1 [extracellular space] ⇌ cerivastatin-M1 [periplasm] | several | - | - | -
beta-glucuronidase reaction product export cerivastatin-M23, periplasmatic | cerivastatin-M23 [cytosol] → cerivastatin-M23 [periplasm] | several | - | - | -
cerivastatin-M23 diffusion extracellular to periplasm | cerivastatin-M23 [extracellular space] ⇌ cerivastatin-M23 [periplasm] | several | - | - | -
cytosine diffusion extracellular to periplasm | cytosine [extracellular space] ⇌ cytosine [periplasm] | several | - | - | -
cytosine transport in via proton symport, periplasmatic | cytosine [periplasm] + proton [periplasm] → cytosine [cytosol] + proton [cytosol] | several | - | - | -
crotonobetaine diffusion extracellular to periplasm | crotonobetaine [extracellular space] ⇌ crotonobetaine [periplasm] | several | - | - | -
Crotonobetaine transport, periplasmatic | crotonobetaine [cytosol] → crotonobetaine [periplasm] | several | - | - | -
Cu2+ diffusion extracellular to periplasm | Cu2+ [extracellular space] ⇌ Cu2+ [periplasm] | several | - | - | -
Copper transport via ABC system, periplasmatic | ATP [cytosol] + Cu2+ [periplasm] + Water [cytosol] → ADP [cytosol] + Cu2+ [cytosol] + proton [cytosol] + hydrogenphosphate [cytosol] | several | - | - | -
Copper export via ATPase, periplasmatic | ATP [cytosol] + Cu2+ [cytosol] + Water [cytosol] → ADP [cytosol] + Cu2+ [periplasm] + proton [cytosol] + hydrogenphosphate [cytosol] | several | - | - | -
cerivastatin-M1-glucuronide diffusion extracellular to periplasm | cerivastatin-M1-glucuronide [extracellular space] ⇌ cerivastatin-M1-glucuronide [periplasm] | several | - | - | -